Fatty Acid Degradation in Caulobacter vibrioides CB15
Subsystem of KBase model GCF_000006905.1, a genome-scale metabolic model of Caulobacter vibrioides CB15. It holds 5 reactions and 18 genes.
The model file names no subsystems; reactions are grouped by the subsystem or pathway that their identifiers have in BiGG, VMH, KEGG or MetaCyc, so a group may be only a fragment of its pathway.

1. (S)-3-Hydroxybutanoyl-CoA:NAD+ oxidoreductase, EC 1.1.1.211, 1.1.1.35
   NAD + (S)-3-Hydroxybutyryl-CoA <-> NADH + H+ + Acetoacetyl-CoA  (cytosol)
   Genes: CC_1813 and CC_3189 and CC_0076
   KEGG R01975

2. Acetyl-CoA:acetyl-CoA C-acetyltransferase, EC 2.3.1.9
   2 Acetyl-CoA <-> CoA + Acetoacetyl-CoA  (cytosol)
   Genes: (CC_0894 and CC_0779 and CC_3462 and CC_0077 and CC_0265) or (CC_1967 and CC_0894 and CC_0779 and CC_3462 and CC_0510 and CC_1111 and CC_0077 and CC_0265)
   KEGG R00238

3. (S)-3-Hydroxybutanoyl-CoA 3-epimerase, EC 5.1.2.3
   (S)-3-Hydroxybutyryl-CoA <-> (R)-3-Hydroxybutanoyl-CoA  (cytosol)
   Genes: CC_1813 and CC_3189 and CC_0076
   KEGG R03276

4. (S)-3-Hydroxybutanoyl-CoA hydro-lyase, EC 4.2.1.-, 4.2.1.17, 4.2.1.55
   (S)-3-Hydroxybutyryl-CoA <-> H2O + Crotonyl-CoA  (cytosol)
   Genes: CC_1813 and CC_0397 and CC_3189 and CC_1851 and CC_1723 and CC_2401 and CC_2575 and CC_3084
   KEGG R03026

5. Butanoyl-CoA:oxygen 2-oxidoreductase, EC 1.3.3.6, 1.3.8.1, 1.3.99.-
   Crotonyl-CoA + FADH2 -> FAD + H+ + Butyryl-CoA  (cytosol)
   Genes: CC_2172
   KEGG R01175